mbry_add_from_modelseed_5 (xinlia/BuildGEM): Glycerolipid metabolism
Organism: Methylocystis bryophila
6 reactions.
The model file names no subsystems; reactions are grouped by the subsystem or pathway that their identifiers have in BiGG, VMH, KEGG or MetaCyc, so a group may be only a fragment of its pathway.

1. Triacylglycerol acylhydrolase, EC 3.1.1.3
   Triglyceride + H2O -> 1,2-Diacyl-sn-glycerol + H+ + Fatty acid  (cytosol)

2. 1,2-diacyl-sn-glycerol acylhydrolase
   H2O + 1,2-Diacyl-sn-glycerol -> Glyceride + H+ + Fatty acid  (cytosol)

3. acyl-CoA:1-acyl-sn-glycerol-3-phosphate 2-O-acyltransferase, EC 2.3.1.51
   1,2-diacyl-sn-glycerol 3-phosphate + CoA + 2 H+ -> 1-Acyl-sn-glycerol 3-phosphate + Acyl-CoA  (cytosol)

4. ATP:glycerol 3-phosphotransferase, EC 2.7.1.30
   Glycerol + ATP -> Glycerol-3-phosphate + ADP + H+  (cytosol)

5. Glycerol:NADP+ oxidoreductase, EC 1.1.1.2, 1.1.1.21, 1.1.1.372
   NADP + Glycerol <-> NADPH + H+ + D-Glyceraldehyde  (cytosol)

6. D-Glyceraldehyde:NAD+ oxidoreductase, EC 1.2.1.3
   H2O + NAD + D-Glyceraldehyde <-> NADH + 2 H+ + Glycerate  (cytosol)